Metabolic pathways - Fusarium pseudograminearum (part 5 of 10)
KEGG pathway fpu01100
Organism: Fusarium pseudograminearum (Eukaryotes > Fungi > Ascomycetes > Sordariomycetes)
Genes are placed on KEGG's reference pathway by orthology. The organism may not use every step.

Photorespiration (module M00532, partly present)
8) Hydroxypyruvate <=> D-Glycerate. D-Glycerate + NAD+ <=> Hydroxypyruvate + NADH + H+ (R01388, EC 1.1.1.26). Catalysed by glyoxylate reductase: FPSE_06207.
9) D-Glycerate <=> 3-Phospho-D-glycerate. ATP + D-Glycerate <=> ADP + 3-Phospho-D-glycerate (R01514, EC 2.7.1.31). Catalysed by D-glycerate 3-kinase: FPSE_05051, FPSE_05925.
10) From the product of step 7: Glycine <=> Ammonia. Reaction R01221 (FPSE_08961, FPSE_11031, FPSE_05631, FPSE_07127, FPSE_08960), as in step 4 of module M00621.

Adenine ribonucleotide degradation, AMP => Urate (module M00958, partly present)
1) AMP <=> IMP. AMP + H2O <=> IMP + Ammonia (R00181, EC 3.5.4.6). Catalysed by AMP deaminase: FPSE_11545.
2) IMP <=> Inosine. IMP + H2O <=> Inosine + Orthophosphate (R01126, EC 3.1.3.5, 3.1.3.99, 3.1.3.-). Catalysed by 5'-nucleotidase: FPSE_08753; 5'/3'-nucleotidase: FPSE_08063; IMP and pyridine-specific 5'-nucleotidase: FPSE_08202.
3) From the substrate of step 1: AMP <=> Adenosine. AMP + H2O <=> Adenosine + Orthophosphate (R00183, EC 3.1.3.5). Catalysed by 5'-nucleotidase: FPSE_08753; 5'/3'-nucleotidase: FPSE_08063.
4) Adenosine <=> Inosine. Adenosine + H2O <=> Inosine + Ammonia (R01560, EC 3.5.4.4). Catalysed by adenosine deaminase: FPSE_06848; adenosine deaminase CECR1: FPSE_03668, FPSE_12329.
5) Inosine <=> Hypoxanthine. Reaction R01863. No gene is listed for this step.
6) Hypoxanthine <=> Xanthine. Hypoxanthine + NAD+ + H2O <=> Xanthine + NADH + H+ (R01768, EC 1.17.1.4). Catalysed by xanthine dehydrogenase/oxidase: FPSE_00773. Alternatively: Hypoxanthine + Oxygen + H2O <=> Xanthine + Hydrogen peroxide (R01769, EC 1.17.3.2). Catalysed by xanthine dehydrogenase/oxidase: FPSE_00773.
7) Xanthine <=> Urate. Xanthine + NAD+ + H2O <=> Urate + NADH + H+ (R02103, EC 1.17.1.4). Catalysed by xanthine dehydrogenase/oxidase: FPSE_00773. Alternatively: Xanthine + H2O + Oxygen <=> Urate + Hydrogen peroxide (R02107, EC 1.17.3.2). Catalysed by xanthine dehydrogenase/oxidase: FPSE_00773.

De novo pyrimidine biosynthesis, glutamine (+ PRPP) => UMP (module M00051, partly present)
1) L-Glutamine <=> Carbamoyl phosphate. 2 ATP + L-Glutamine + HCO3- + H2O <=> 2 ADP + Orthophosphate + L-Glutamate + Carbamoyl phosphate (R00575, EC 6.3.5.5). Catalysed by carbamoyl-phosphate synthase large subunit: FPSE_01794; carbamoyl-phosphate synthase small subunit: FPSE_00925; carbamoyl-phosphate synthase / aspartate carbamoyltransferase: FPSE_05918.
2) Carbamoyl phosphate <=> N-Carbamoyl-L-aspartate. Carbamoyl phosphate + L-Aspartate <=> Orthophosphate + N-Carbamoyl-L-aspartate (R01397, EC 2.1.3.2). Catalysed by carbamoyl-phosphate synthase / aspartate carbamoyltransferase: FPSE_05918.
3) N-Carbamoyl-L-aspartate <=> (S)-Dihydroorotate. (S)-Dihydroorotate + H2O <=> N-Carbamoyl-L-aspartate (R01993, EC 3.5.2.3). Catalysed by dihydroorotase: FPSE_05853.
4) (S)-Dihydroorotate <=> Orotate. (S)-Dihydroorotate + Fumarate <=> Orotate + Succinate (R01867, EC 1.3.98.1). Catalysed by dihydroorotate dehydrogenase (fumarate): FPSE_03470. Alternatively: (S)-Dihydroorotate + Quinone <=> Orotate + Hydroquinone (R01868, EC 1.3.5.2). Catalysed by dihydroorotate dehydrogenase: FPSE_04283.
5) Orotate + 5-Phospho-alpha-D-ribose 1-diphosphate <=> Orotidine 5'-phosphate. Orotidine 5'-phosphate + Diphosphate <=> Orotate + 5-Phospho-alpha-D-ribose 1-diphosphate (R01870, EC 2.4.2.10). Catalysed by orotate phosphoribosyltransferase: FPSE_02517; uridine monophosphate synthetase: FPSE_06555.
6) Orotidine 5'-phosphate <=> UMP. Orotidine 5'-phosphate <=> UMP + CO2 (R00965, EC 4.1.1.23). Catalysed by uridine monophosphate synthetase: FPSE_06555.

Siroheme biosynthesis, glutamyl-tRNA => siroheme (module M00846, partly present)
1) L-Glutamyl-tRNA(Glu) <=> (S)-4-Amino-5-oxopentanoate. Reaction R04109. No gene is listed for this step.
2) (S)-4-Amino-5-oxopentanoate <=> 5-Aminolevulinate. Reaction R02272 (FPSE_01827), as in step 3 of module M00121.
3) 5-Aminolevulinate <=> Porphobilinogen. Reaction R00036 (FPSE_00477), as in step 2 of module M00868.
4) Porphobilinogen <=> Hydroxymethylbilane. Reaction R00084 (FPSE_07126), as in step 3 of module M00868.
5) Hydroxymethylbilane <=> Uroporphyrinogen III. Reaction R03165 (FPSE_05831), as in step 4 of module M00868.
6) Uroporphyrinogen III <=> Precorrin 2. 2 S-Adenosyl-L-methionine + Uroporphyrinogen III <=> 2 S-Adenosyl-L-homocysteine + Precorrin 2 (R03194, EC 2.1.1.107). Catalysed by uroporphyrin-III C-methyltransferase: FPSE_07549.
7) Precorrin 2 <=> Sirohydrochlorin. Precorrin 2 + NAD+ <=> Sirohydrochlorin + NADH + H+ (R03947, EC 1.3.1.76). Catalysed by precorrin-2 dehydrogenase / sirohydrochlorin ferrochelatase: FPSE_10426.
8) Sirohydrochlorin <=> Siroheme. Siroheme + 2 H+ <=> Fe2+ + Sirohydrochlorin (R02864, EC 4.99.1.4). Catalysed by precorrin-2 dehydrogenase / sirohydrochlorin ferrochelatase: FPSE_10426.

Heme biosynthesis, bacteria, glutamyl-tRNA => coproporphyrin III => heme (module M00926, partly present)
1) L-Glutamyl-tRNA(Glu) <=> (S)-4-Amino-5-oxopentanoate. Reaction R04109. No gene is listed for this step.
2) (S)-4-Amino-5-oxopentanoate <=> 5-Aminolevulinate. Reaction R02272 (FPSE_01827), as in step 3 of module M00121.
3) 5-Aminolevulinate <=> Porphobilinogen. Reaction R00036 (FPSE_00477), as in step 2 of module M00868.
4) Porphobilinogen <=> Hydroxymethylbilane. Reaction R00084 (FPSE_07126), as in step 3 of module M00868.
5) Hydroxymethylbilane <=> Uroporphyrinogen III. Reaction R03165 (FPSE_05831), as in step 4 of module M00868.
6) Uroporphyrinogen III <=> Coproporphyrinogen III. Reaction R03197 (FPSE_11529), as in step 5 of module M00868.
7) Coproporphyrinogen III <=> Coproporphyrin III. Coproporphyrinogen III + 3 Oxygen <=> Coproporphyrin III + 3 Hydrogen peroxide (R04178, EC 1.3.3.15). Catalysed by protoporphyrinogen/coproporphyrinogen III oxidase: FPSE_11592.
8) Coproporphyrin III <=> Fe-coproporphyrin III. Fe-coproporphyrin III + 2 H+ <=> Coproporphyrin III + Fe2+ (R11329, EC 4.99.1.9). Catalysed by protoporphyrin/coproporphyrin ferrochelatase: FPSE_07174.
9) Fe-coproporphyrin III <=> Heme. Reaction R11522. No gene is listed for this step.

Riboflavin biosynthesis, fungi, GTP => riboflavin/FMN/FAD (module M00911, partly present)
1) GTP <=> 2,5-Diamino-6-(5-phospho-D-ribosylamino)pyrimidin-4(3H)-one. GTP + 4 H2O <=> Formate + 2,5-Diamino-6-(5-phospho-D-ribosylamino)pyrimidin-4(3H)-one + 2 Orthophosphate (R00425, EC 3.5.4.25). Catalysed by GTP cyclohydrolase II: FPSE_08290.
2) 2,5-Diamino-6-(5-phospho-D-ribosylamino)pyrimidin-4(3H)-one => 2,5-Diamino-6-(5-phospho-D-ribitylamino)pyrimidin-4(3H)-one. 2,5-Diamino-6-(5-phospho-D-ribosylamino)pyrimidin-4(3H)-one + NADH + H+ <=> 2,5-Diamino-6-(5-phospho-D-ribitylamino)pyrimidin-4(3H)-one + NAD+ (R09375, EC 1.1.1.302). Catalysed by 2,5-diamino-6-(ribosylamino)-4(3H)-pyrimidinone 5'-phosphate reductase: FPSE_11283. Alternatively: 2,5-Diamino-6-(5-phospho-D-ribosylamino)pyrimidin-4(3H)-one + NADPH + H+ <=> 2,5-Diamino-6-(5-phospho-D-ribitylamino)pyrimidin-4(3H)-one + NADP+ (R09376, EC 1.1.1.302). Catalysed by 2,5-diamino-6-(ribosylamino)-4(3H)-pyrimidinone 5'-phosphate reductase: FPSE_11283.
3) 2,5-Diamino-6-(5-phospho-D-ribitylamino)pyrimidin-4(3H)-one <=> 5-Amino-6-(5'-phospho-D-ribitylamino)uracil. Reaction R09377. No gene is listed for this step.
4) 5-Amino-6-(5'-phospho-D-ribitylamino)uracil <=> 5-Amino-6-(1-D-ribitylamino)uracil. Reaction R07280. No gene is listed for this step.
5) New starting compound: D-Ribulose 5-phosphate <=> L-3,4-Dihydroxybutan-2-one 4-phosphate. D-Ribulose 5-phosphate <=> L-3,4-Dihydroxybutan-2-one 4-phosphate + Formate (R07281, EC 4.1.99.12). Catalysed by 3,4-dihydroxy 2-butanone 4-phosphate synthase: FPSE_05668.
6) 5-Amino-6-(1-D-ribitylamino)uracil + L-3,4-Dihydroxybutan-2-one 4-phosphate <=> 6,7-Dimethyl-8-(D-ribityl)lumazine. 5-Amino-6-(1-D-ribitylamino)uracil + L-3,4-Dihydroxybutan-2-one 4-phosphate <=> 6,7-Dimethyl-8-(D-ribityl)lumazine + 2 H2O + Orthophosphate (R04457, EC 2.5.1.78). Catalysed by 6,7-dimethyl-8-ribityllumazine synthase: FPSE_02593.
7) 6,7-Dimethyl-8-(D-ribityl)lumazine <=> Riboflavin. 2 6,7-Dimethyl-8-(D-ribityl)lumazine <=> Riboflavin + 5-Amino-6-(1-D-ribitylamino)uracil (R00066, EC 2.5.1.9). Catalysed by riboflavin synthase: FPSE_01032.
8) Riboflavin <=> FMN. ATP + Riboflavin <=> ADP + FMN (R00549, EC 2.7.1.26). Catalysed by riboflavin kinase: FPSE_06036.
9) FMN <=> FAD. ATP + FMN <=> Diphosphate + FAD (R00161, EC 2.7.7.2). Catalysed by FAD synthetase: FPSE_07422.

Ascorbate biosynthesis, animals, glucose-1P => ascorbate (module M00129, partly present)
1) D-Glucose 1-phosphate <=> UDP-glucose. Reaction R00289 (FPSE_04429), as in step 3 of module M00549.
2) UDP-glucose <=> UDP-glucuronate. Reaction R00286 (FPSE_08756), as in step 1 of module M00999.
3) UDP-glucuronate <=> beta-D-Glucuronoside. Reaction R01383. No gene is listed for this step.
4) beta-D-Glucuronoside <=> D-Glucuronate. H2O + beta-D-Glucuronoside <=> D-Glucuronate + Alcohol (R01478, EC 3.2.1.31). Catalysed by beta-glucuronidase: FPSE_08039.
5) D-Glucuronate <=> L-Gulonate. L-Gulonate + NADP+ <=> D-Glucuronate + NADPH + H+ (R01481, EC 1.1.1.2). Catalysed by alcohol dehydrogenase (NADP+): FPSE_01632, FPSE_06978, FPSE_07123, FPSE_11474.
6) L-Gulonate <=> L-Gulono-1,4-lactone. L-Gulono-1,4-lactone + H2O <=> L-Gulonate (R02933, EC 3.1.1.17). Catalysed by gluconolactonase: FPSE_04558, FPSE_09024, FPSE_10628.
7) L-Gulono-1,4-lactone => Ascorbate. L-Gulono-1,4-lactone + Oxygen <=> L-xylo-Hexulonolactone + Hydrogen peroxide (R03184, EC 1.1.3.8). Catalysed by L-gulonolactone oxidase: FPSE_00272. Then: Ascorbate <=> L-xylo-Hexulonolactone (R00647). Non-enzymatic. Alternatively: L-Gulono-1,4-lactone + Oxygen <=> Ascorbate + Hydrogen peroxide (R10053, EC 1.1.3.8). Catalysed by L-gulonolactone oxidase: FPSE_00272.

Glucuronate pathway (uronate pathway) (module M00014, partly present)
1) UDP-glucose <=> UDP-glucuronate. Reaction R00286 (FPSE_08756), as in step 1 of module M00999.
2) UDP-glucuronate <=> beta-D-Glucuronoside. Reaction R01383. No gene is listed for this step.
3) beta-D-Glucuronoside <=> D-Glucuronate. Reaction R01478 (FPSE_08039), as in step 4 of module M00129.
4) D-Glucuronate <=> L-Gulonate. Reaction R01481 (FPSE_01632, FPSE_06978, FPSE_07123, FPSE_11474), as in step 5 of module M00129.
5) L-Gulonate <=> 3-Dehydro-L-gulonate. Reaction R02640. No gene is listed for this step.
6) 3-Dehydro-L-gulonate <=> L-Xylulose. Reaction R01905. No gene is listed for this step.
7) L-Xylulose <=> Xylitol. Xylitol + NADP+ <=> L-Xylulose + NADPH + H+ (R01904, EC 1.1.1.10). Catalysed by L-xylulose reductase: FPSE_04545, FPSE_12377; L-xylulose reductase: FPSE_04260, FPSE_04546.
8) Xylitol <=> D-Xylulose. Xylitol + NAD+ <=> D-Xylulose + NADH + H+ (R01896, EC 1.1.1.14, 1.1.1.9). Catalysed by L-iditol 2-dehydrogenase: FPSE_05877, FPSE_08887; D-xylulose reductase: FPSE_03960, FPSE_08741.
9) D-Xylulose <=> D-Xylulose 5-phosphate. ATP + D-Xylulose <=> ADP + D-Xylulose 5-phosphate (R01639, EC 2.7.1.17). Catalysed by xylulokinase: FPSE_03495.

Purine degradation, xanthine => urea (module M00546, partly present)
1) Xanthine <=> Urate. Reaction R02103 (FPSE_00773), as in step 7 of module M00958. Alternatively: Reaction R02107 (FPSE_00773), as in step 7 of module M00958.
2) Urate <=> 5-Hydroxyisourate. Urate + Oxygen + H2O <=> 5-Hydroxyisourate + Hydrogen peroxide (R02106, EC 1.7.3.3). Catalysed by urate oxidase: FPSE_00146.
3) 5-Hydroxyisourate <=> 5-Hydroxy-2-oxo-4-ureido-2,5-dihydro-1H-imidazole-5-carboxylate. 5-Hydroxyisourate + H2O <=> 5-Hydroxy-2-oxo-4-ureido-2,5-dihydro-1H-imidazole-5-carboxylate (R06601, EC 3.5.2.17). Catalysed by 5-hydroxyisourate hydrolase: FPSE_12234.
4) 5-Hydroxy-2-oxo-4-ureido-2,5-dihydro-1H-imidazole-5-carboxylate <=> (S)-Allantoin. Reaction R06604. No gene is listed for this step.
5) (S)-Allantoin <=> Allantoate. (S)-Allantoin + H2O <=> Allantoate (R02425, EC 3.5.2.5). Catalysed by allantoinase: FPSE_06047.
6) Allantoate <=> Urea. Allantoate + H2O <=> (S)-Ureidoglycolate + Urea (R02422, EC 3.5.3.4). Catalysed by allantoicase: FPSE_02984.

Pantothenate biosynthesis, valine/L-aspartate => pantothenate (module M00119, partly present)
1) L-Valine <=> 3-Methyl-2-oxobutanoic acid. Reaction R01214 (FPSE_06298, FPSE_07804, FPSE_07820, FPSE_10075, FPSE_10736, FPSE_10806), as in step 5 of module M00019.
2) 3-Methyl-2-oxobutanoic acid <=> 2-Dehydropantoate. 5,10-Methylenetetrahydrofolate + 3-Methyl-2-oxobutanoic acid + H2O <=> Tetrahydrofolate + 2-Dehydropantoate (R01226, EC 2.1.2.11). Catalysed by 3-methyl-2-oxobutanoate hydroxymethyltransferase: FPSE_09704.
3) 2-Dehydropantoate <=> (R)-Pantoate. (R)-Pantoate + NADP+ <=> 2-Dehydropantoate + NADPH + H+ (R02472, EC 1.1.1.169). Catalysed by 2-dehydropantoate 2-reductase: FPSE_08659, FPSE_09011.
4) New starting compound: L-Aspartate <=> beta-Alanine. L-Aspartate <=> beta-Alanine + CO2 (R00489, EC 4.1.1.15). Catalysed by glutamate decarboxylase: FPSE_00762, FPSE_02768, FPSE_07528.
5) (R)-Pantoate + beta-Alanine <=> Pantothenate. ATP + (R)-Pantoate + beta-Alanine <=> AMP + Diphosphate + Pantothenate (R02473, EC 6.3.2.1). Catalysed by pantoate--beta-alanine ligase: FPSE_10391.

Pantothenate biosynthesis, 2-oxoisovalerate/spermine => pantothenate (module M00913, partly present)
1) 3-Methyl-2-oxobutanoic acid <=> 2-Dehydropantoate. Reaction R01226 (FPSE_09704), as in step 2 of module M00119.
2) 2-Dehydropantoate <=> (R)-Pantoate. Reaction R02472 (FPSE_08659, FPSE_09011), as in step 3 of module M00119.
3) New starting compound: Spermine <=> 3-Aminopropanal. Spermine + Oxygen + H2O <=> Spermidine + 3-Aminopropanal + Hydrogen peroxide (R09076, EC 1.5.3.16). Catalysed by polyamine oxidase: FPSE_03487.
4) 3-Aminopropanal <=> beta-Alanine. 3-Aminopropanal + NAD+ + H2O <=> beta-Alanine + NADH + H+ (R00904, EC 1.2.1.3). Catalysed by aldehyde dehydrogenase (NAD+): FPSE_00296, FPSE_00585, FPSE_01472, FPSE_02447, FPSE_03260, FPSE_03831, FPSE_06859, FPSE_06879, FPSE_07394, FPSE_07990, FPSE_10398.
5) (R)-Pantoate + beta-Alanine <=> Pantothenate. Reaction R02473 (FPSE_10391), as in step 5 of module M00119.

Ornithine biosynthesis, glutamate => ornithine (module M00028, partly present)
1) L-Glutamate <=> N-Acetyl-L-glutamate. Acetyl-CoA + L-Glutamate <=> CoA + N-Acetyl-L-glutamate (R00259, EC 2.3.1.1). Catalysed by amino-acid N-acetyltransferase: FPSE_09160; glutamate N-acetyltransferase / amino-acid N-acetyltransferase: FPSE_04250.
2) N-Acetyl-L-glutamate <=> N-Acetyl-L-glutamate 5-phosphate. Reaction R02649. No gene is listed for this step.
3) N-Acetyl-L-glutamate 5-phosphate <=> N-Acetyl-L-glutamate 5-semialdehyde. Reaction R03443. No gene is listed for this step.
4) N-Acetyl-L-glutamate 5-semialdehyde <=> N-Acetylornithine. N-Acetylornithine + 2-Oxoglutarate <=> N-Acetyl-L-glutamate 5-semialdehyde + L-Glutamate (R02283, EC 2.6.1.11). Catalysed by acetylornithine aminotransferase: FPSE_00761.
5) N-Acetylornithine <=> L-Ornithine. N-Acetylornithine + H2O <=> Acetate + L-Ornithine (R00669, EC 3.5.1.16). Catalysed by acetylornithine deacetylase: FPSE_04943, FPSE_10253. Alternatively: N-Acetylornithine + L-Glutamate <=> L-Ornithine + N-Acetyl-L-glutamate (R02282, EC 2.3.1.35). Catalysed by glutamate N-acetyltransferase / amino-acid N-acetyltransferase: FPSE_04250.

Paspaline biosynthesis, geranylgeranyl-PP + indoleglycerol phosphate => paspaline (module M00661, partly present)
1) Geranylgeranyl diphosphate + Indoleglycerol phosphate <=> 3-Geranylgeranylindole. Reaction R10349. No gene is listed for this step.
2) 3-Geranylgeranylindole <=> 10,11-Epoxy-3-geranylgeranylindole. 3-Geranylgeranylindole + Oxygen + NADPH + H+ <=> 10,11-Epoxy-3-geranylgeranylindole + NADP+ + H2O (R10350, EC 1.14.13.-). Catalysed by FAD dependent monooxygenase: FPSE_10836.
3) 10,11-Epoxy-3-geranylgeranylindole <=> Emindole SB (R10352). Catalysed by paspaline synthase: FPSE_10837.
4) Emindole SB <=> 14,15-Epoxyemindole SB. Emindole SB + Oxygen + NADPH + H+ <=> 14,15-Epoxyemindole SB + NADP+ + H2O (R10351, EC 1.14.13.-). Catalysed by FAD dependent monooxygenase: FPSE_10836.
5) 14,15-Epoxyemindole SB <=> Paspaline (R10353). Catalysed by paspaline synthase: FPSE_10837.

beta-Oxidation, peroxisome, VLCFA (module M00861, partly present)
1) (6Z,9Z,12Z,15Z,18Z,21Z)-Tetracosahexaenoyl-CoA => (2E,6Z,9Z,12Z,15Z,18Z,21Z)-Tetracosaheptaenoyl-CoA. (6Z,9Z,12Z,15Z,18Z,21Z)-Tetracosahexaenoyl-CoA + Oxygen <=> (2E,6Z,9Z,12Z,15Z,18Z,21Z)-Tetracosaheptaenoyl-CoA + Hydrogen peroxide (R07934, EC 1.3.3.6). Catalysed by acyl-CoA oxidase: FPSE_03840.
2) (2E,6Z,9Z,12Z,15Z,18Z,21Z)-Tetracosaheptaenoyl-CoA => (3R,6Z,9Z,12Z,15Z,18Z,21Z)-3-Hydroxytetracosahexaenoyl-CoA. Reaction R07935. No gene is listed for this step.
3) (3R,6Z,9Z,12Z,15Z,18Z,21Z)-3-Hydroxytetracosahexaenoyl-CoA => (6Z,9Z,12Z,15Z,18Z,21Z)-3-Oxotetracosahexaenoyl-CoA. Reaction R07936. No gene is listed for this step.
4) (6Z,9Z,12Z,15Z,18Z,21Z)-3-Oxotetracosahexaenoyl-CoA => (4Z,7Z,10Z,13Z,16Z,19Z)-Docosahexaenoyl-CoA. (4Z,7Z,10Z,13Z,16Z,19Z)-Docosahexaenoyl-CoA + Acetyl-CoA <=> CoA + (6Z,9Z,12Z,15Z,18Z,21Z)-3-Oxotetracosahexaenoyl-CoA (R07937, EC 2.3.1.16, 2.3.1.176). Catalysed by acetyl-CoA acyltransferase 1: FPSE_08745, FPSE_09520, FPSE_10745; sterol carrier protein 2: FPSE_09851.
5) New starting compound: (6Z,9Z,12Z,15Z,18Z)-Tetracosapentaenoyl-CoA => (2E,6Z,9Z,12Z,15Z,18Z)-Tetracosahexaenoyl-CoA. (6Z,9Z,12Z,15Z,18Z)-Tetracosapentaenoyl-CoA + Oxygen <=> (2E,6Z,9Z,12Z,15Z,18Z)-Tetracosahexaenoyl-CoA + Hydrogen peroxide (R07950, EC 1.3.3.6). Catalysed by acyl-CoA oxidase: FPSE_03840.
6) (2E,6Z,9Z,12Z,15Z,18Z)-Tetracosahexaenoyl-CoA => (3R,6Z,9Z,12Z,15Z,18Z)-3-Hydroxytetracosapentaenoyl-CoA. Reaction R07951. No gene is listed for this step.
7) (3R,6Z,9Z,12Z,15Z,18Z)-3-Hydroxytetracosapentaenoyl-CoA => (6Z,9Z,12Z,15Z,18Z)-3-Oxotetracosapentaenoyl-CoA. Reaction R07952. No gene is listed for this step.
8) (6Z,9Z,12Z,15Z,18Z)-3-Oxotetracosapentaenoyl-CoA => (4Z,7Z,10Z,13Z,16Z)-Docosapentaenoyl-CoA. (4Z,7Z,10Z,13Z,16Z)-Docosapentaenoyl-CoA + Acetyl-CoA <=> CoA + (6Z,9Z,12Z,15Z,18Z)-3-Oxotetracosapentaenoyl-CoA (R07953, EC 2.3.1.16, 2.3.1.176). Catalysed by acetyl-CoA acyltransferase 1: FPSE_08745, FPSE_09520, FPSE_10745; sterol carrier protein 2: FPSE_09851.

Molybdenum cofactor biosynthesis, GTP => molybdenum cofactor (module M00880, partly present)
1) GTP <=> (8S)-3',8-Cyclo-7,8-dihydroguanosine 5'-triphosphate. GTP + S-Adenosyl-L-methionine + Reduced acceptor <=> (8S)-3',8-Cyclo-7,8-dihydroguanosine 5'-triphosphate + 5'-Deoxyadenosine + L-Methionine + Acceptor (R09394, EC 4.1.99.22). Catalysed by GTP 3',8-cyclase: FPSE_11760.
2) (8S)-3',8-Cyclo-7,8-dihydroguanosine 5'-triphosphate <=> Precursor Z. Reaction R11372. No gene is listed for this step.
3) Precursor Z <=> Molybdopterin. Precursor Z + 2 Thiocarboxy-[sulfur-carrier protein] <=> Molybdopterin + 2 Sulfur-carrier protein (R09395, EC 2.8.1.12). Catalysed by molybdopterin synthase catalytic subunit: FPSE_06462.
4) Molybdopterin <=> Adenylated molybdopterin. ATP + Molybdopterin <=> Diphosphate + Adenylated molybdopterin (R09726, EC 2.7.7.75). Catalysed by gephyrin: FPSE_07193.
5) Adenylated molybdopterin <=> Molybdoenzyme molybdenum cofactor. Adenylated molybdopterin + Molybdate <=> Molybdoenzyme molybdenum cofactor + AMP + H2O (R09735, EC 2.10.1.1). Catalysed by gephyrin: FPSE_07193.

Betaine degradation, bacteria, betaine => pyruvate (module M00975, partly present)
1) Betaine <=> N,N-Dimethylglycine. Reaction R13016. No gene is listed for this step.
2) N,N-Dimethylglycine <=> Sarcosine. N,N-Dimethylglycine + Tetrahydrofolate + Oxygen <=> Sarcosine + 5,10-Methylenetetrahydrofolate + Hydrogen peroxide (R01564, EC 1.5.3.10). Catalysed by dimethylglycine oxidase: FPSE_08388.
3) Sarcosine <=> Glycine. Sarcosine + H2O + Oxygen <=> Glycine + Formaldehyde + Hydrogen peroxide (R00610, EC 1.5.3.1). Catalysed by sarcosine oxidase / L-pipecolate oxidase: FPSE_01721, FPSE_02154, FPSE_04663, FPSE_05037, FPSE_06278, FPSE_06638, FPSE_06679.
4) Glycine <=> L-Serine. Reaction R00945 (FPSE_01006, FPSE_08959, FPSE_10208), as in step 1 of module M00141.
5) L-Serine <=> Pyruvate. L-Serine <=> Pyruvate + Ammonia (R00220, EC 4.3.1.17, 4.3.1.19). Catalysed by threonine dehydratase: FPSE_02077, FPSE_02611, FPSE_08771; L-serine/L-threonine ammonia-lyase: FPSE_11218.

Guanine ribonucleotide degradation, GMP => Urate (module M00959, partly present)
1) GMP <=> Guanosine. GMP + H2O <=> Guanosine + Orthophosphate (R01227, EC 3.1.3.5). Catalysed by 5'-nucleotidase: FPSE_08753; 5'/3'-nucleotidase: FPSE_08063.
2) Guanosine <=> Guanine. Reaction R02147. No gene is listed for this step.
3) Guanine <=> Xanthine. Guanine + H2O <=> Xanthine + Ammonia (R01676, EC 3.5.4.3). Catalysed by guanine deaminase: FPSE_06732, FPSE_07167.
4) Xanthine <=> Urate. Reaction R02103 (FPSE_00773), as in step 7 of module M00958. Alternatively: Reaction R02107 (FPSE_00773), as in step 7 of module M00958.

Inositol phosphate metabolism, PI=> PIP2 => Ins(1,4,5)P3 => Ins(1,3,4,5)P4 (module M00130, partly present)
1) 1-Phosphatidyl-D-myo-inositol <=> 1-Phosphatidyl-1D-myo-inositol 4-phosphate. ATP + 1-Phosphatidyl-D-myo-inositol <=> ADP + 1-Phosphatidyl-1D-myo-inositol 4-phosphate (R03361, EC 2.7.1.67). Catalysed by phosphatidylinositol 4-kinase A: FPSE_02590; phosphatidylinositol 4-kinase type 2: FPSE_02555; phosphatidylinositol 4-kinase B: FPSE_03504.
2) 1-Phosphatidyl-1D-myo-inositol 4-phosphate <=> 1-Phosphatidyl-D-myo-inositol 4,5-bisphosphate. ATP + 1-Phosphatidyl-1D-myo-inositol 4-phosphate <=> ADP + 1-Phosphatidyl-D-myo-inositol 4,5-bisphosphate (R03469, EC 2.7.1.68). Catalysed by 1-phosphatidylinositol-4-phosphate 5-kinase: FPSE_08839.
3) 1-Phosphatidyl-D-myo-inositol 4,5-bisphosphate <=> D-myo-Inositol 1,4,5-trisphosphate. 1-Phosphatidyl-D-myo-inositol 4,5-bisphosphate + H2O <=> D-myo-Inositol 1,4,5-trisphosphate + 1,2-Diacyl-sn-glycerol (R03435, EC 3.1.4.11). Catalysed by phosphatidylinositol phospholipase C, delta: FPSE_02260, FPSE_04951, FPSE_06588, FPSE_11955, FPSE_12239.
4) D-myo-Inositol 1,4,5-trisphosphate <=> 1D-myo-Inositol 1,3,4,5-tetrakisphosphate. Reaction R03433. No gene is listed for this step.

Coenzyme A biosynthesis, pantothenate => CoA (module M00120, partly present)
1) Pantothenate <=> D-4'-Phosphopantothenate. ATP + Pantothenate <=> ADP + D-4'-Phosphopantothenate (R03018, EC 2.7.1.33). Catalysed by type II pantothenate kinase: FPSE_00278, FPSE_11704.
2) D-4'-Phosphopantothenate <=> (R)-4'-Phosphopantothenoyl-L-cysteine. ATP + D-4'-Phosphopantothenate + L-Cysteine <=> AMP + Diphosphate + (R)-4'-Phosphopantothenoyl-L-cysteine (R04230, EC 6.3.2.51). Catalysed by phosphopantothenate---cysteine ligase (ATP): FPSE_11970.
3) (R)-4'-Phosphopantothenoyl-L-cysteine <=> Pantetheine 4'-phosphate. (R)-4'-Phosphopantothenoyl-L-cysteine <=> Pantetheine 4'-phosphate + CO2 (R03269, EC 4.1.1.36). Catalysed by phosphopantothenoylcysteine decarboxylase: FPSE_10808.
4) Pantetheine 4'-phosphate <=> Dephospho-CoA. Reaction R03035. No gene is listed for this step.
5) Dephospho-CoA <=> CoA. Reaction R00130. No gene is listed for this step.

Keratan sulfate degradation (module M00079, partly present)
1) Keratan sulfate <=> (Gal)2 (GlcNAc)2 (S)3. Reaction R07805. No gene is listed for this step.
2) (Gal)2 (GlcNAc)2 (S)3 <=> (Gal)2 (GlcNAc)2 (S)2. Reaction R07806. No gene is listed for this step.
3) (Gal)2 (GlcNAc)2 (S)2 <=> (Gal)1 (GlcNAc)2 (S)2. Reaction R07807. No gene is listed for this step.
4) (Gal)1 (GlcNAc)2 (S)2 <=> (Gal)1 (GlcNAc)2 (S)1. G13073 + H2O <=> G13074 + Sulfate (R07808, EC 3.1.6.14). Catalysed by N-acetylglucosamine-6-sulfatase: FPSE_08295.
5) (Gal)1 (GlcNAc)2 (S)1 <=> (Gal)1 (GlcNAc)1 (S)1. G13074 + H2O <=> G01391 + N-Acetyl-D-glucosamine (R07809, EC 3.2.1.52). Catalysed by hexosaminidase: FPSE_01228, FPSE_10962, FPSE_11594.
* Alternative to steps 4-5: (Gal)1 (GlcNAc)2 (S)2 <=> (Gal)1 (GlcNAc)1 (S)1. G13073 + H2O <=> G01391 + N-Acetyl-D-glucosamine 6-sulfate (R07810, EC 3.2.1.52). Catalysed by hexosaminidase: FPSE_01228, FPSE_10962, FPSE_11594.

Fusarinine C biosynthesis, ornithine => fusarinine C (module M01071, partly present)
1) (R)-Mevalonate <=> Mevalonyl-CoA (R13751). Catalysed by mevalonyl-CoA ligase: FPSE_10598.
2) Mevalonyl-CoA <=> Anhydromevalonyl-CoA. Reaction R13752. No gene is listed for this step.
3) New starting compound: L-Ornithine <=> N5-Hydroxy-L-ornithine. L-Ornithine + NADH + H+ + Oxygen <=> N5-Hydroxy-L-ornithine + NAD+ + H2O (R10790, EC 1.14.13.196). Catalysed by L-ornithine N5-monooxygenase: SIDA. Alternatively: Reaction R10789 (SIDA), as in step 1 of module M01070.
4) Anhydromevalonyl-CoA + N5-Hydroxy-L-ornithine <=> N5-Anhydromevalonyl-N5-hydroxy-L-ornithine. N5-Hydroxy-L-ornithine + Anhydromevalonyl-CoA <=> N5-Anhydromevalonyl-N5-hydroxy-L-ornithine + CoA (R13753, EC 2.3.1.-). Catalysed by N5-hydroxy-L-ornithine N5-transacylase: FPSE_02455, FPSE_08339, FPSE_10597.
5) N5-Anhydromevalonyl-N5-hydroxy-L-ornithine <=> Fusarinine C. 3 N5-Anhydromevalonyl-N5-hydroxy-L-ornithine <=> Fusarinine C (R13754). Catalysed by fusarinine C synthase: NPS6 (FPSE_08341).

GPI-anchor remodeling (module M00983, partly present)
1) C22970 <=> C22971. C22970 + H2O <=> C22971 + Hexadecanoic acid (R13398, EC 3.-.-.-). Catalysed by GPI inositol-deacylase: FPSE_09148.
2) C22971 <=> C22963. C22971 + H2O <=> C22963 + Ethanolamine phosphate (R13399, EC 3.1.-.-). Catalysed by ethanolamine phosphate phosphodiesterase: FPSE_03998, FPSE_04362.
3) C22963 <=> C22964. C22963 + H2O <=> C22964 + Unsaturated fatty acid (R13394, EC 3.1.1.-). Catalysed by post-GPI attachment to proteins factor 3: FPSE_01026.
4) C22964 <=> C22965. Reaction R13396. No gene is listed for this step.

GABA biosynthesis, eukaryotes, putrescine => GABA (module M00135, partly present)
1) Putrescine <=> N-Acetylputrescine. Reaction R01156. No gene is listed for this step.
2) N-Acetylputrescine <=> N4-Acetylaminobutanal. N-Acetylputrescine + H2O + Oxygen <=> N4-Acetylaminobutanal + Ammonia + Hydrogen peroxide (R04025, EC 1.4.3.4). Catalysed by monoamine oxidase: FPSE_07220.
3) N4-Acetylaminobutanal <=> 4-Acetamidobutanoate. N4-Acetylaminobutanal + NAD+ + H2O <=> 4-Acetamidobutanoate + NADH + H+ (R05050, EC 1.2.1.3). Catalysed by aldehyde dehydrogenase (NAD+): FPSE_00296, FPSE_00585, FPSE_01472, FPSE_02447, FPSE_03260, FPSE_03831, FPSE_06859, FPSE_06879, FPSE_07394, FPSE_07990, FPSE_10398.
4) 4-Acetamidobutanoate <=> 4-Aminobutanoate. Reaction R01987. No gene is listed for this step.

Catecholamine biosynthesis, tyrosine => dopamine => noradrenaline => adrenaline (module M00042, partly present)
1) L-Tyrosine <=> 3,4-Dihydroxy-L-phenylalanine. L-Tyrosine + Oxygen <=> 3,4-Dihydroxy-L-phenylalanine + H2O (R00731, EC 1.14.18.1). Catalysed by tyrosinase: FPSE_02368, FPSE_03294, FPSE_03345, FPSE_03736, FPSE_04043, FPSE_04474, FPSE_04575, FPSE_04679, FPSE_05743, FPSE_06220, FPSE_09325, FPSE_11583, FPSE_12166.
2) 3,4-Dihydroxy-L-phenylalanine <=> Dopamine. 3,4-Dihydroxy-L-phenylalanine <=> Dopamine + CO2 (R02080, EC 4.1.1.28). Catalysed by aromatic-L-amino-acid/L-tryptophan decarboxylase: FPSE_07198, FPSE_07361.
3) Dopamine <=> L-Noradrenaline. Reaction R02535. No gene is listed for this step.
4) L-Noradrenaline <=> L-Adrenaline. Reaction R02533. No gene is listed for this step.

Phosphatidylcholine (PC) biosynthesis, choline => PC (module M00090, partly present)
1) Choline <=> Choline phosphate. ATP + Choline <=> ADP + Choline phosphate (R01021, EC 2.7.1.32). Catalysed by choline kinase: FPSE_03328.
2) Choline phosphate <=> CDP-choline. CTP + Choline phosphate <=> Diphosphate + CDP-choline (R01890, EC 2.7.7.15). Catalysed by choline-phosphate cytidylyltransferase: FPSE_03903.
3) CDP-choline <=> Phosphatidylcholine. Reaction R01321. No gene is listed for this step.

UDP-L-Rha biosynthesis, UDP-Glc => UDP-L-Rha (module M01021, partly present)
1) UDP-glucose <=> UDP-4-dehydro-6-deoxy-D-glucose. Reaction R00293. No gene is listed for this step.
2) UDP-4-dehydro-6-deoxy-D-glucose <=> UDP-4-keto-rhamnose (R08704, EC 1.1.1.-, 5.1.3.-). Catalysed by 3,5-epimerase/4-reductase: FPSE_09569.
3) UDP-4-keto-rhamnose <=> UDP-L-rhamnose. UDP-4-keto-rhamnose + NADPH + H+ <=> UDP-L-rhamnose + NADP+ (R08705, EC 1.1.1.-). Catalysed by 3,5-epimerase/4-reductase: FPSE_09569.

Further reactions
* (25R)-3alpha,7alpha,12alpha-Trihydroxy-5beta-cholestan-26-oyl-CoA <=> (25S)-3alpha,7alpha,12alpha-Trihydroxy-5beta-cholestan-26-oyl-CoA (R08734, EC 5.1.99.4). Catalysed by alpha-methylacyl-CoA racemase: FPSE_03211.
* 3alpha,7alpha,12alpha-Trihydroxy-5beta-24-oxocholestanoyl-CoA <=> Choloyl-CoA. Propanoyl-CoA + Choloyl-CoA <=> CoA + 3alpha,7alpha,12alpha-Trihydroxy-5beta-24-oxocholestanoyl-CoA (R03719, EC 2.3.1.176). Catalysed by sterol carrier protein 2: FPSE_09851.
* (25R)-3alpha,7alpha-Dihydroxy-5beta-cholestanoyl-CoA <=> (25S)-3alpha,7alpha-Dihydroxy-5beta-cholestanoyl-CoA (R08739, EC 5.1.99.4). Catalysed by alpha-methylacyl-CoA racemase: FPSE_03211.
* 3alpha,7alpha-Dihydroxy-5beta-24-oxocholestanoyl-CoA <=> Chenodeoxycholoyl-CoA. Propanoyl-CoA + Chenodeoxycholoyl-CoA <=> CoA + 3alpha,7alpha-Dihydroxy-5beta-24-oxocholestanoyl-CoA (R04811, EC 2.3.1.176). Catalysed by sterol carrier protein 2: FPSE_09851.
* Cycloartenol <=> 24-Methylidenecycloartanol. Cycloartenol + S-Adenosyl-L-methionine <=> 24-Methylidenecycloartanol + S-Adenosyl-L-homocysteine (R07481, EC 2.1.1.41). Catalysed by sterol 24-C-methyltransferase: FPSE_05610, FPSE_08317.
* Obtusifoliol <=> 4alpha-Methyl-5alpha-ergosta-8,14,24(28)-trien-3beta-ol. Obtusifoliol + 3 [Reduced NADPH---hemoprotein reductase] + 3 Oxygen <=> 4alpha-Methyl-5alpha-ergosta-8,14,24(28)-trien-3beta-ol + Formate + 3 [Oxidized NADPH---hemoprotein reductase] + 4 H2O (R05731, EC 1.14.14.154). Catalysed by sterol 14alpha-demethylase: FPSE_00109, FPSE_01496, FPSE_02459.
* 4alpha-Methyl-5alpha-ergosta-8,14,24(28)-trien-3beta-ol <=> 4alpha-Methylfecosterol. 4alpha-Methyl-5alpha-ergosta-8,14,24(28)-trien-3beta-ol + NADPH + H+ <=> 4alpha-Methylfecosterol + NADP+ (R07483, EC 1.3.1.70). Catalysed by Delta14-sterol reductase: FPSE_01648, FPSE_03777.
* 4alpha-Methylfecosterol <=> 24-Methylenelophenol (R07484, EC 5.3.3.5). Catalysed by cholestenol Delta-isomerase: FPSE_03517, FPSE_06043, FPSE_06044.
* Delta7-Avenasterol <=> 5-Dehydroavenasterol. Delta7-Avenasterol + 2 Ferrocytochrome b5 + Oxygen + 2 H+ <=> 5-Dehydroavenasterol + 2 Ferricytochrome b5 + 2 H2O (R07486, EC 1.14.19.20). Catalysed by Delta7-sterol 5-desaturase: FPSE_08622, FPSE_12291.
* 5-Dehydroavenasterol <=> Isofucosterol (R07487, EC 1.3.1.21). Catalysed by 7-dehydrocholesterol reductase: FPSE_10292.
* Isofucosterol <=> beta-Sitosterol. Isofucosterol + NADPH + H+ <=> beta-Sitosterol + NADP+ (R07488, EC 1.3.1.-). Catalysed by Delta24-sterol reductase: FPSE_03059, FPSE_09657, FPSE_10291.
* 5-Dehydroepisterol <=> 24-Methylenecholesterol (R07492, EC 1.3.1.21). Catalysed by 7-dehydrocholesterol reductase: FPSE_10292.
* 24-Methylenecholesterol <=> Campesterol. 24-Methylenecholesterol + NADPH + H+ <=> Campesterol + NADP+ (R07493, EC 1.3.1.-). Catalysed by Delta24-sterol reductase: FPSE_03059, FPSE_09657, FPSE_10291.
* 3-Oxopropanoate <=> 3-Hydroxypropanoate. 3-Hydroxypropanoate + NADP+ <=> 3-Oxopropanoate + NADPH + H+ (R09289, EC 1.1.1.-). Catalysed by 3-hydroxy acid dehydrogenase / malonic semialdehyde reductase: FPSE_01887, FPSE_08727.
* (3S)-Citramalyl-CoA <=> Acetyl-CoA + Pyruvate (R00237, EC 4.1.3.25). Catalysed by (S)-citramalyl-CoA lyase: FPSE_02045.
* OPC8-CoA <=> trans-2-Enoyl-OPC8-CoA. OPC8-CoA + FAD <=> trans-2-Enoyl-OPC8-CoA + FADH2 (R07888, EC 1.3.3.6). Catalysed by acyl-CoA oxidase: FPSE_03840.
* 3-Oxo-OPC8-CoA <=> OPC6-CoA. OPC6-CoA + Acetyl-CoA <=> CoA + 3-Oxo-OPC8-CoA (R07891, EC 2.3.1.16). Catalysed by acetyl-CoA acyltransferase 1: FPSE_08745, FPSE_09520, FPSE_10745.
* OPC6-CoA <=> trans-2-Enoyl-OPC6-CoA. OPC6-CoA + FAD <=> trans-2-Enoyl-OPC6-CoA + FADH2 (R07892, EC 1.3.3.6). Catalysed by acyl-CoA oxidase: FPSE_03840.
